One subsystem of 161 (emmaatlls/git_repository_emma), a genome-scale metabolic model of an organism or community that the file does not name: 10 reactions and 9 genes.
The model file names no subsystems; reactions are grouped by the subsystem or pathway that their identifiers have in BiGG, VMH, KEGG or MetaCyc, so a group may be only a fragment of its pathway.

1. L-arginine transport via ABC system, EC 3.6.3.21
   L-Arginine [extracellular space] + ATP [cytosol] + H2O [cytosol] -> ADP [cytosol] + L-Arginine [cytosol] + H+ [cytosol] + Phosphate [cytosol]
   Genes: JKJGDJ_03082 or JKJGDJ_03084

2. L-asparagine transport via ABC system
   L-Asparagine [extracellular space] + ATP [cytosol] + H2O [cytosol] -> ADP [cytosol] + L-Asparagine [cytosol] + H+ [cytosol] + Phosphate [cytosol]
   Genes: JKJGDJ_03082 or JKJGDJ_03084

3. Glycine transport via ABC system
   ATP [cytosol] + Glycine [extracellular space] + H2O [cytosol] -> ADP [cytosol] + Glycine [cytosol] + H+ [cytosol] + Phosphate [cytosol]
   Genes: JKJGDJ_03082 or JKJGDJ_03084

4. L-lysine transport via ABC system, EC 3.6.3.21
   ATP [cytosol] + H2O [cytosol] + L-Lysine [extracellular space] -> ADP [cytosol] + H+ [cytosol] + L-Lysine [cytosol] + Phosphate [cytosol]
   Genes: JKJGDJ_03082 or JKJGDJ_03084 or JKJGDJ_03085

5. NAabc
   ATP [cytosol] + H2O [cytosol] + Sodium [extracellular space] -> ADP [cytosol] + H+ [cytosol] + Sodium [cytosol] + Phosphate [cytosol]
   Genes: JKJGDJ_04020

6. PHEabc
   ATP [cytosol] + H2O [cytosol] + L-Phenylalanine [extracellular space] -> ADP [cytosol] + H+ [cytosol] + L-Phenylalanine [cytosol] + Phosphate [cytosol]
   Genes: JKJGDJ_03082 or JKJGDJ_03084

7. L-serine transport via ABC system
   ATP [cytosol] + H2O [cytosol] + L-Serine [extracellular space] -> ADP [cytosol] + H+ [cytosol] + Phosphate [cytosol] + L-Serine [cytosol]
   Genes: JKJGDJ_03082 or JKJGDJ_03084

8. L-threonine transport via ABC system
   ATP [cytosol] + H2O [cytosol] + L-Threonine [extracellular space] -> ADP [cytosol] + H+ [cytosol] + Phosphate [cytosol] + L-Threonine [cytosol]
   Genes: JKJGDJ_03082 or JKJGDJ_03084 or (JKJGDJ_01272 and JKJGDJ_01273 and JKJGDJ_01275 and JKJGDJ_03182 and JKJGDJ_04120)

9. TRPabc
   ATP [cytosol] + H2O [cytosol] + L-Tryptophan [extracellular space] -> ADP [cytosol] + H+ [cytosol] + Phosphate [cytosol] + L-Tryptophan [cytosol]
   Genes: JKJGDJ_03082 or JKJGDJ_03084

10. TYRabc
   ATP [cytosol] + H2O [cytosol] + L-Tyrosine [extracellular space] -> ADP [cytosol] + H+ [cytosol] + Phosphate [cytosol] + L-Tyrosine [cytosol]
   Genes: JKJGDJ_03082 or JKJGDJ_03084

Genes: JKJGDJ_03082, JKJGDJ_03084, JKJGDJ_03085, JKJGDJ_04020, JKJGDJ_01272, JKJGDJ_01273, JKJGDJ_01275, JKJGDJ_03182, JKJGDJ_04120

Subsystem: ATP-driven transport